Sulfur metabolism in Veillonella atypica
Subsystem of 39777.9 (emmamglass/PATHGENN), a genome-scale metabolic model of Veillonella atypica. It holds 6 reactions and 9 genes.
The model file names no subsystems; reactions are grouped by the subsystem or pathway that their identifiers have in BiGG, VMH, KEGG or MetaCyc, so a group may be only a fragment of its pathway.
Identifiers like vat:B7L28_03785 are KEGG genes, often of other species, which seem to stand in for this genome's matching genes.

1. 3'-Phospho-5'-Adenylyl Sulfate 3'-Phosphohydrolase, EC 3.1.3.7
   3-phosphoadenylylsulfate + H2O → APS + Phosphate  (cytosol)
   Genes: vat:B7L28_03785 or aba:Acid345_4214 or scd:Spica_1099

2. alkanesulfonate, reduced-FMN:oxygen oxidoreductase, EC 1.14.14.5
   Alkanesulfonate + FMNH2 + O2 ⇌ FMN + RCHO + H2O + Sulfite  (cytosol)
   Genes: pam:PANA_1376

3. thiosulfate:cyanide sulfurtranserase, EC 2.8.1.1
   HCN + H2S2O3 ⇌ Thiocyanate + H+ + Sulfite  (cytosol)
   Genes: ipo:Ilyop_2771 or vat:B7L28_07940

4. Sulfite Reductase (Ferredoxin), EC 1.8.7.1
   6 H+ + Sulfite + 6 Reducedferredoxin ⇌ 3 H2O + H2S + 6 Oxidizedferredoxin  (cytosol)
   Genes: vat:B7L28_08525

5. thiosulfate:6-decylubiquinone oxidoreductase, EC 1.8.5.2
   Decylubiquinone + 2 H2S2O3 ⇌ Decylubiquinol + Tetrathionate  (cytosol)
   Genes: paco:AACT_1207

6. dimethyl sulfide:menaquinone oxidoreductase, EC 1.8.5.3
   Methyl sulfide + H2O + mql7 ⇌ DMSO + Menaquinol  (cytosol)
   Genes: dal:Dalk_4207

Genes: vat:B7L28_03785, aba:Acid345_4214, scd:Spica_1099, pam:PANA_1376, ipo:Ilyop_2771, vat:B7L28_07940, vat:B7L28_08525, paco:AACT_1207, dal:Dalk_4207